P2_A1 (Mvgnu/glyclact): Starch and sucrose metabolism
Organism: an organism or community that the file does not name
13 reactions and 9 genes.
The model file names no subsystems; reactions are grouped by the subsystem or pathway that their identifiers have in BiGG, VMH, KEGG or MetaCyc, so a group may be only a fragment of its pathway.

reaction | equation | compartment | EC | gene rule | PMID
6PHBG_2 | Cellobiose 6 phosphate C12H21O14P + H2O -> D-Glucose 6-phosphate + D-Glucose + 2 H+ | cytosol | - | JBDKMCIM_01073 | -
FFSD1r: Beta-fructofuranosidase | H2O + Alpha,alpha'-Trehalose 6-phosphate <-> D-Fructose + D-Glucose 6-phosphate | cytosol | - | JBDKMCIM_00877 | -
MAL6PG: Maltose 6  phosphate glucosidase | H2O + Maltose 6'-phosphate <-> D-Glucose 6-phosphate + D-Glucose | cytosol | 3.2.1.122 | JBDKMCIM_01073 or JBDKMCIM_02051 | -
BGLA: Beta-glucosidase | Cellobiose + H2O <-> 2 D-Glucose | cytosol | 3.2.1.21, 3.2.1.74 | JBDKMCIM_00853 or JBDKMCIM_04730 | -
GLCS3_1: Glycogen synthase  ADPGlc   4 units | 4 ADPglucose -> 4 ADP + Glycogen 4 units linear glucan + 4 H+ | cytosol | - | - | -
GLBRAN3: 1 4 alpha glucan branching enzyme  glyg4n   bglyg4n | Glycogen 4 units linear glucan -> Branching glycogen 4 units | cytosol | - | - | -
GLDBRAN3: Glycogen debranching enzyme  bglyg4n   glyg4n | Branching glycogen 4 units -> Glycogen 4 units linear glucan | cytosol | - | JBDKMCIM_01887 | -
ISOAML: Isoamylase | Branching glycogen 4 units + H2O -> Maltotetraose | cytosol | - | JBDKMCIM_01887 | -
MAK: RXN-12960 | ATP + Maltose <-> ADP + H+ + Alpha-maltose 1-phosphate | cytosol | - | JBDKMCIM_02470 | -
MALTT: Maltosyltransferase  4 units specific | 2 Alpha-maltose 1-phosphate -> Glycogen 4 units linear glucan + 2 Phosphate | cytosol | - | - | -
MPL: Maltose phosphorylase | Maltose + Phosphate -> Beta D Glucose 1 phosphate + D-Glucose | cytosol | 2.4.1.8 | JBDKMCIM_01643 | -
PGMT_2 | Beta D Glucose 1 phosphate -> D-Glucose 6-phosphate | cytosol | - | - | -
PEPA: MNXR86162 | Maltose + Phosphate -> H2O + Maltose 6'-phosphate | cytosol | - | JBDKMCIM_04231 | -